Glycolysis / Gluconeogenesis in Methanococcus aeolicus (strain Nankai-3 / ATCC BAA-1280)
Subsystem of Path2Models BMID000000141902, a genome-scale metabolic model of Methanococcus aeolicus (strain Nankai-3 / ATCC BAA-1280). It holds 35 reactions and 56 genes.
The model assigns no subsystems; reactions are grouped by the KEGG pathway of their KEGG reaction, so a group may be only a fragment of its pathway. Arrows are two-way because the pipeline did not curate directions.

1. D-fructose-1,6-bisphosphate D-glyceraldehyde-3-phosphate-lyase (glycerone-phosphate-forming), EC 4.1.2.13
   D-fructofuranose 1,6-bisphosphate(4-) ⇌ D-glyceraldehyde 3-phosphate + glycerone phosphate  (intracellular)
   Genes: fbp [Maeo_0171] or MAEO_RS01575 [Maeo_0316] or MAEO_RS03435 [Maeo_0690] or MetaCyc_GHVZ_318_MONOMER or MetaCyc_GHVZ_693_MONOMER

2. D-glyceraldehyde-3-phosphate aldose-ketose-isomerase, EC 5.3.1.1
   glycerone phosphate ⇌ D-glyceraldehyde 3-phosphate  (intracellular)
   Genes: tpiA [Maeo_0315] or MetaCyc_GHVZ_317_MONOMER

3. D-glyceraldehyde-3-phosphate:NAD+ oxidoreductase (phosphorylating), EC 1.2.1.12, 1.2.1.13, 1.2.1.59
   H(+) + NADH(2-) + 3-phosphonato-D-glyceroyl phosphate(4-) ⇌ D-glyceraldehyde 3-phosphate + NAD(+) + phosphate  (intracellular)
   Genes: MAEO_RS03120 [Maeo_0627]

4. D-glyceraldehyde-3-phosphate:NADP+ oxidoreductase (phosphorylating), EC 1.2.1.13, 1.2.1.59
   H(+) + 3-phosphonato-D-glyceroyl phosphate(4-) + NADPH ⇌ NADP(+) + D-glyceraldehyde 3-phosphate + phosphate  (intracellular)
   Genes: MAEO_RS03120 [Maeo_0627] or MetaCyc_GHVZ_630_MONOMER

5. D-glyceraldehyde-3-phosphate:ferredoxin oxidoreductase, EC 1.2.7.5, 1.2.7.6
   2 H(+) + 3-phospho-D-glycerate + 2 reduced ferredoxin ⇌ 2 oxidized ferredoxin + H2O + D-glyceraldehyde 3-phosphate  (intracellular)
   Genes: MAEO_RS02215 [Maeo_0444]

6. D-glyceraldehyde 3-phosphate:NADP+ oxidoreductase, EC 1.2.1.9
   H2O + NADP(+) + D-glyceraldehyde 3-phosphate ⇌ 2 H(+) + 3-phospho-D-glycerate + NADPH  (intracellular)
   Genes: MAEO_RS02215 [Maeo_0444]

7. 2-Phospho-D-glycerate 2,3-phosphomutase, EC 5.4.2.1, 5.4.2.4
   3-phospho-D-glycerate ⇌ 2-phospho-D-glycerate  (intracellular)
   Genes: MAEO_RS00915 [Maeo_0182] or apgM [Maeo_0339] or MetaCyc_GHVZ_849_MONOMER or MetaCyc_GHVZ_183_MONOMER or MetaCyc_GHVZ_341_MONOMER

8. 2-phospho-D-glycerate hydro-lyase (phosphoenolpyruvate-forming), EC 4.2.1.11
   H2O + phosphoenolpyruvate ⇌ 2-phospho-D-glycerate  (intracellular)
   Genes: eno [Maeo_0609] or MetaCyc_GHVZ_1108_MONOMER or MetaCyc_GHVZ_612_MONOMER

9. ATP:3-phospho-D-glycerate 1-phosphotransferase, EC 2.7.2.3
   3-phosphonato-D-glyceroyl phosphate(4-) + ADP ⇌ 3-phospho-D-glycerate + ATP  (intracellular)
   Genes: MAEO_RS02460 [Maeo_0495] or MetaCyc_GHVZ_498_MONOMER

10. pyruvate:ferredoxin 2-oxidoreductase (CoA-acetylating), EC 1.2.7.-, 1.2.7.1
   H(+) + CO(2) + reduced ferredoxin + acetyl-CoA(4-) ⇌ CoA + oxidized ferredoxin + pyruvate  (intracellular)
   Genes: MAEO_RS02300 [Maeo_0462] or MAEO_RS02305 [Maeo_0463] or porA [Maeo_0464] or porB [Maeo_0465] or MAEO_RS06530 [Maeo_1281] or porD [Maeo_1282] or porA [Maeo_1283] or porB [Maeo_1284] or MAEO_RS05480 [Maeo_1088] or MetaCyc_GHVZ_464_MONOMER or MetaCyc_GHVZ_465_MONOMER or MetaCyc_GHVZ_479_MONOMER or MetaCyc_GHVZ_1315_MONOMER or MetaCyc_GHVZ_1317_MONOMER or MetaCyc_GHVZ_1510_MONOMER or MetaCyc_GHVZ_1314_MONOMER

11. ATP:pyruvate 2-O-phosphotransferase, EC 2.7.1.40
   pyruvate + ATP ⇌ H(+) + ADP + phosphoenolpyruvate  (intracellular)
   Genes: pyk [Maeo_0544] or MAEO_RS00515 [Maeo_0102] or ppsA [Maeo_0271] or MetaCyc_GHVZ_547_MONOMER

12. ATP:oxaloacetate carboxy-lyase (transphosphorylating;phosphoenolpyruvate-forming), EC 4.1.1.49
   CO(2) + ADP + phosphoenolpyruvate ⇌ ATP + oxaloacetate  (intracellular)

13. pyruvate:thiamin diphosphate acetaldehydetransferase (decarboxylating), EC 1.2.4.1, 2.2.1.6, 4.1.1.1
   H(+) + H(+) + pyruvate + Thiamine diphosphate ⇌ CO(2) + 2-Hydroxyethyl-ThPP  (intracellular)
   Genes: MAEO_RS03395 [Maeo_0682] or ilvN [Maeo_0683] or MAEO_RS07420 [Maeo_1448] or MAEO_RS05480 [Maeo_1088] or MAEO_RS02300 [Maeo_0462] or MAEO_RS02305 [Maeo_0463] or porA [Maeo_0464] or porB [Maeo_0465] or MAEO_RS06530 [Maeo_1281] or porD [Maeo_1282] or porA [Maeo_1283] or porB [Maeo_1284]

14. R03270, EC 1.2.4.1
   H(+) + [Dihydrolipoyllysine-residue acetyltransferase] S-acetyldihydrolipoyllysine + Thiamine diphosphate ⇌ 2-Hydroxyethyl-ThPP + Enzyme N6-(lipoyl)lysine  (intracellular)
   Genes: MAEO_RS05480 [Maeo_1088] or MAEO_RS02300 [Maeo_0462] or MAEO_RS02305 [Maeo_0463] or porA [Maeo_0464] or porB [Maeo_0465] or MAEO_RS06530 [Maeo_1281] or porD [Maeo_1282] or porA [Maeo_1283] or porB [Maeo_1284]

15. enzyme N6-(dihydrolipoyl)lysine:NAD+ oxidoreductase, EC 1.8.1.4
   H(+) + NADH(2-) + Enzyme N6-(lipoyl)lysine ⇌ dihydrolipoylprotein + NAD(+)  (intracellular)
   Genes: MAEO_RS05480 [Maeo_1088] or MAEO_RS02370 [Maeo_0477] or MAEO_RS02375 [Maeo_0478] or MAEO_RS02380 [Maeo_0479] or MAEO_RS02385 [Maeo_0480] or MAEO_RS07510 [Maeo_1466] or MAEO_RS07515 [Maeo_1467] or MAEO_RS07520 [Maeo_1468] or MAEO_RS07525 [Maeo_1469] or MAEO_RS02300 [Maeo_0462] or MAEO_RS02305 [Maeo_0463] or porA [Maeo_0464] or porB [Maeo_0465] or MAEO_RS06530 [Maeo_1281] or porD [Maeo_1282] or porA [Maeo_1283] or porB [Maeo_1284]

16. acetyl-CoA:enzyme N6-(dihydrolipoyl)lysine S-acetyltransferase, EC 2.3.1.12
   dihydrolipoylprotein + acetyl-CoA(4-) ⇌ CoA + [Dihydrolipoyllysine-residue acetyltransferase] S-acetyldihydrolipoyllysine  (intracellular)
   Genes: MAEO_RS05480 [Maeo_1088] or MAEO_RS02300 [Maeo_0462] or MAEO_RS02305 [Maeo_0463] or porA [Maeo_0464] or porB [Maeo_0465] or MAEO_RS06530 [Maeo_1281] or porD [Maeo_1282] or porA [Maeo_1283] or porB [Maeo_1284]

17. ethanol:NAD+ oxidoreductase, EC 1.1.1.1, 1.1.1.6, 1.1.1.71, 1.1.1.78
   H(+) + NADH(2-) + acetaldehyde ⇌ ethanol + NAD(+)  (intracellular)

18. Acetaldehyde:NAD+ oxidoreductase, EC 1.17.1.4, 1.2.1.18, 1.2.1.19, 1.2.1.21, 1.2.1.22, 1.2.1.24, 1.2.1.28, 1.2.1.3, 1.2.1.31, 1.2.1.32, 1.2.1.36, 1.2.1.39, 1.2.1.41, 1.2.1.46, 1.2.1.47, 1.2.1.48, 1.2.1.5, 1.2.1.69, 1.2.1.8, 1.5.1.12
   H2O + acetaldehyde + NAD(+) ⇌ 2 H(+) + NADH(2-) + acetate  (intracellular)
   Genes: MetaCyc_GHVZ_1046_MONOMER

19. Acetate:CoA ligase (ADP-forming), EC 6.2.1.13
   CoA + acetate + ATP ⇌ acetyl-CoA(4-) + ADP + phosphate  (intracellular)
   Genes: MetaCyc_GHVZ_34_MONOMER

20. Acetate:CoA ligase (AMP-forming), EC 6.2.1.1
   diphosphate(3-) + AMP + acetyl-CoA(4-) ⇌ CoA + acetate + ATP  (intracellular)
   Genes: MetaCyc_GHVZ_34_MONOMER

21. D-Fructose-1,6-bisphosphate 1-phosphohydrolase, EC 3.1.3.11
   H2O + D-fructofuranose 1,6-bisphosphate(4-) ⇌ beta-D-fructofuranose 6-phosphate(2-) + phosphate  (intracellular)
   Genes: fbp [Maeo_0171] or pfkC [Maeo_0005]

22. alpha-D-Glucose 6-phosphate ketol-isomerase, EC 5.3.1.9
   beta-D-fructofuranose 6-phosphate(2-) ⇌ alpha-D-glucose 6-phosphate(2-)  (intracellular)
   Genes: pgi [Maeo_0006] or MetaCyc_GHVZ_6_MONOMER

23. alpha-D-Glucose 6-phosphate ketol-isomerase, EC 5.1.3.15, 5.3.1.9
   alpha-D-glucose 6-phosphate(2-) ⇌ beta-D-glucose 6-phosphate(2-)  (intracellular)
   Genes: pgi [Maeo_0006]

24. D-glucose-6-phosphate aldose-ketose-isomerase, EC 5.3.1.9
   beta-D-fructofuranose 6-phosphate(2-) ⇌ beta-D-glucose 6-phosphate(2-)  (intracellular)
   Genes: pgi [Maeo_0006] or MetaCyc_GHVZ_6_MONOMER

25. ADP:D-glucose 6-phosphotransferase, EC 2.7.1.147
   H(+) + AMP + beta-D-glucose 6-phosphate(2-) ⇌ beta-D-glucose + ADP  (intracellular)
   Genes: pfkC [Maeo_0005] or MetaCyc_GHVZ_5_MONOMER

26. ATP:beta-D-glucose 6-phosphotransferase, EC 2.7.1.1, 2.7.1.2
   H(+) + beta-D-glucose 6-phosphate(2-) + ADP ⇌ beta-D-glucose + ATP  (intracellular)
   Genes: pfkC [Maeo_0005]

27. Polyphosphate:D-glucose 6-phosphotransferase, EC 2.7.1.63
   beta-D-glucose + an oligophosphate ⇌ an oligophosphate + beta-D-glucose 6-phosphate(2-)  (intracellular)
   Genes: pfkC [Maeo_0005]

28. Polyphosphate:D-glucose 6-phosphotransferase, EC 2.7.1.63
   an oligophosphate + alpha-D-glucose ⇌ an oligophosphate + alpha-D-glucose 6-phosphate(2-)  (intracellular)
   Genes: pfkC [Maeo_0005]

29. ADP:D-glucose 6-phosphotransferase, EC 2.7.1.147
   H(+) + AMP + alpha-D-glucose 6-phosphate(2-) ⇌ ADP + alpha-D-glucose  (intracellular)
   Genes: pfkC [Maeo_0005]

30. ATP:alpha-D-glucose 6-phosphotransferase, EC 2.7.1.1, 2.7.1.2
   H(+) + alpha-D-glucose 6-phosphate(2-) + ADP ⇌ ATP + alpha-D-glucose  (intracellular)
   Genes: pfkC [Maeo_0005]

31. alpha-D-Glucose 6-phosphate phosphohydrolase, EC 3.1.3.9
   H2O + alpha-D-glucose 6-phosphate(2-) ⇌ phosphate + alpha-D-glucose  (intracellular)
   Genes: pfkC [Maeo_0005]

32. D-glucose 1-epimerase, EC 5.1.3.3
   beta-D-glucose ⇌ alpha-D-glucose  (intracellular)

33. alpha-D-Glucose 1-phosphate 1,6-phosphomutase, EC 5.4.2.10, 5.4.2.2, 5.4.2.5, 5.4.2.6, 5.4.2.8
   alpha-D-glucose 6-phosphate(2-) ⇌ alpha-D-glucose 1-phosphate(2-)  (intracellular)
   Genes: MetaCyc_GHVZ_32_MONOMER

34. ADP:D-fructose-6-phosphate 1-phosphotransferase, EC 2.7.1.146
   H(+) + AMP + D-fructofuranose 1,6-bisphosphate(4-) ⇌ ADP + beta-D-fructofuranose 6-phosphate(2-)  (intracellular)
   Genes: pfkC [Maeo_0005] or fbp [Maeo_0171] or MetaCyc_GHVZ_5_MONOMER

35. ATP:D-fructose-6-phosphate 1-phosphotransferase, EC 2.7.1.11
   H(+) + D-fructofuranose 1,6-bisphosphate(4-) + ADP ⇌ ATP + beta-D-fructofuranose 6-phosphate(2-)  (intracellular)
   Genes: pfkC [Maeo_0005] or fbp [Maeo_0171]